Terpenoid backbone biosynthesis in [Roseburia] sp. CAG:380 (metagenomic species pangenome msp_0207)
Subsystem of Gut microbiome atlas model msp_0207, a genome-scale metabolic model of [Roseburia] sp. CAG:380 (metagenomic species pangenome msp_0207). It holds 15 reactions.
The model file names no subsystems; reactions are grouped by the subsystem or pathway that their identifiers have in BiGG, VMH, KEGG or MetaCyc, so a group may be only a fragment of its pathway.

1. (R)-Mevalonate:NAD+ oxidoreductase (CoA-acetylating), EC 1.1.1.88
   2 NAD + CoA + Mevalonic acid <-> 2 NADH + 2 H+ + HMG-CoA  (cytosol)

2. ATP:(R)-5-phosphomevalonate phosphotransferase, EC 2.7.4.2
   ATP + 5-phosphomevalonate <-> ADP + 5-diphosphomevalonate  (cytosol)

3. ATP:(R)-5-diphosphomevalonate carboxy-lyase (dehydrating), EC 4.1.1.33
   ATP + 5-diphosphomevalonate -> ADP + Phosphate + CO2 + Isopentenyldiphosphate  (cytosol)

4. Isopentenyl-diphosphate delta3-delta2-isomerase, EC 5.3.3.2
   Isopentenyldiphosphate <-> DMAPP  (cytosol)

5. Dimethylallyl-diphosphate:isopentenyl-diphosphate, EC 2.5.1.1, 2.5.1.10, 2.5.1.29
   Isopentenyldiphosphate + DMAPP -> PPi + Geranyldiphosphate  (cytosol)

6. Geranyl-diphosphate:isopentenyl-diphosphate geranyltrans-transferase, EC 2.5.1.1, 2.5.1.10, 2.5.1.29
   Isopentenyldiphosphate + Geranyldiphosphate -> PPi + Farnesyldiphosphate  (cytosol)

7. trans,trans-Farnesyl-diphosphate:isopentenyl-diphosphate, EC 2.5.1.29
   Isopentenyldiphosphate + Farnesyldiphosphate -> PPi + Geranylgeranyl diphosphate  (cytosol)

8. Hexaprenyl-pyrophosphate-synthase, EC 2.5.1.83
   3 Isopentenyldiphosphate + Farnesyldiphosphate -> 3 PPi + all-trans-Hexaprenyl diphosphate  (cytosol)

9. di-trans,poly-cis-Decaprenyl-diphosphate:isopentenyl-diphosphate, EC 2.5.1.31
   7 Isopentenyldiphosphate + trans,trans,cis-Geranylgeranyl diphosphate -> 7 PPi + Bactoprenyl diphosphate  (cytosol)

10. ATP: 4-(Cytidine 5'-diphospho)-2-C-methyl-D-erythritol, EC 2.7.1.148
   ATP + 4--cytidine5-diphospho-2-C-methyl-D-erythritol <-> ADP + 2-phospho-4--cytidine5-diphospho-2-C-methyl-D-erythritol  (cytosol)

11. 2-Phospho-4-(cytidine 5'-diphospho)-2-C-methyl-D-erythritol, EC 4.6.1.12
   CMP + 2-C-methyl-D-erythritol2-4-cyclodiphosphate -> 2-phospho-4--cytidine5-diphospho-2-C-methyl-D-erythritol  (cytosol)

12. 1-Deoxy-D-xylulose-5-phosphate isomeroreductase, EC 1.1.1.267
   NADP + 2-C-methyl-D-erythritol4-phosphate <-> NADPH + H+ + 1-deoxy-D-xylulose5-phosphate  (cytosol)

13. (E)-4-hydroxy-3-methylbut-2-en-1-yl-diphosphate:oxidized ferredoxinoxidoreductase (hydrating), EC 1.17.7.1
   2-C-methyl-D-erythritol2-4-cyclodiphosphate + 2 Reducedferredoxin <-> H2O + 1-Hydroxy-2-methyl-2-butenyl 4-diphosphate + 2 Oxidizedferredoxin  (cytosol)

14. isopentenyl-diphosphate:NAD(P)+ oxidoreductase, EC 1.17.1.2
   NADPH + H+ + 1-Hydroxy-2-methyl-2-butenyl 4-diphosphate -> H2O + NADP + Isopentenyldiphosphate  (cytosol)

15. 1-hydroxy-2-methyl-2-(E)-butenyl 4-diphosphate reductase (dmpp), EC 1.17.1.2
   NADH + H+ + 1-Hydroxy-2-methyl-2-butenyl 4-diphosphate -> H2O + NAD + DMAPP  (cytosol)